Transport, extracellular in Bacillus nealsonii AAU1 (part 2 of 2)
Subsystem of AGORA 1.03 Bacillus nealsonii AAU1, a genome-scale metabolic model of Bacillus nealsonii AAU1. It holds 197 reactions and 248 genes.

95. Transport of Glycylleucine by the Apical Pept1 Amino Acid Transporters (GLYLEUPEPT1tc)
   Glycylleucine [extracellular space] + proton [extracellular space] → Glycylleucine [cytosol] + proton [cytosol]
   Genes: (g.31084.CDS.3654 or g.31084.CDS.1313 or g.31084.CDS.700 or g.31084.CDS.819 or g.31084.CDS.2580 or g.31084.CDS.4889 or g.31084.CDS.3641 or g.31084.CDS.2229 or g.31084.CDS.3183 or g.31084.CDS.3322 or g.31084.CDS.3088) or (g.31084.CDS.439 or g.31084.CDS.4823 or g.31084.CDS.1356 or g.31084.CDS.555) or (g.31084.CDS.985 or g.31084.CDS.2693 or g.31084.CDS.4530 or g.31084.CDS.928 or g.31084.CDS.4163 or g.31084.CDS.3474 or g.31084.CDS.3899 or g.31084.CDS.220 or g.31084.CDS.3650 or g.31084.CDS.1580) or g.31084.CDS.3853 or (g.31084.CDS.99 or g.31084.CDS.237 or g.31084.CDS.4042 or g.31084.CDS.3935 or g.31084.CDS.1743 or g.31084.CDS.2890 or g.31084.CDS.3632 or g.31084.CDS.729)

96. Glycyl-L-methionine transport via ABC system (GLYMETabc)
   ATP [cytosol] + Glycyl-L-methionine [extracellular space] + Water [cytosol] → ADP [cytosol] + Glycyl-L-methionine [cytosol] + proton [cytosol] + hydrogenphosphate [cytosol]
   Genes: (g.31084.CDS.2580 or g.31084.CDS.4889 or g.31084.CDS.3641 or g.31084.CDS.2229 or g.31084.CDS.3183 or g.31084.CDS.3322 or g.31084.CDS.3088 or g.31084.CDS.3654 or g.31084.CDS.700 or g.31084.CDS.1313 or g.31084.CDS.819) or (g.31084.CDS.555 or g.31084.CDS.439 or g.31084.CDS.1356 or g.31084.CDS.4823) or (g.31084.CDS.3899 or g.31084.CDS.3650 or g.31084.CDS.1580 or g.31084.CDS.220 or g.31084.CDS.985 or g.31084.CDS.3474 or g.31084.CDS.4163 or g.31084.CDS.928 or g.31084.CDS.2693 or g.31084.CDS.4530) or g.31084.CDS.3853 or (g.31084.CDS.729 or g.31084.CDS.3632 or g.31084.CDS.2890 or g.31084.CDS.1743 or g.31084.CDS.99 or g.31084.CDS.237 or g.31084.CDS.4042 or g.31084.CDS.3935)

97. Glycyl-L-phenylalanine transport via ABC system (GLYPHEabc)
   ATP [cytosol] + Glycylphenylalanine [extracellular space] + Water [cytosol] → ADP [cytosol] + Glycylphenylalanine [cytosol] + proton [cytosol] + hydrogenphosphate [cytosol]
   Genes: (g.31084.CDS.3088 or g.31084.CDS.3322 or g.31084.CDS.3641 or g.31084.CDS.2229 or g.31084.CDS.3183 or g.31084.CDS.2580 or g.31084.CDS.4889 or g.31084.CDS.819 or g.31084.CDS.1313 or g.31084.CDS.700 or g.31084.CDS.3654) or (g.31084.CDS.439 or g.31084.CDS.1356 or g.31084.CDS.4823 or g.31084.CDS.555) or (g.31084.CDS.220 or g.31084.CDS.1580 or g.31084.CDS.3650 or g.31084.CDS.3899 or g.31084.CDS.928 or g.31084.CDS.2693 or g.31084.CDS.4530 or g.31084.CDS.3474 or g.31084.CDS.4163 or g.31084.CDS.985) or g.31084.CDS.3853 or (g.31084.CDS.2890 or g.31084.CDS.1743 or g.31084.CDS.4042 or g.31084.CDS.3935 or g.31084.CDS.237 or g.31084.CDS.99 or g.31084.CDS.729 or g.31084.CDS.3632)

98. Glycyl-L-proline transport via ABC system (GLYPROabc)
   ATP [cytosol] + Glycylproline [extracellular space] + Water [cytosol] → ADP [cytosol] + Glycylproline [cytosol] + proton [cytosol] + hydrogenphosphate [cytosol]
   Genes: (g.31084.CDS.3088 or g.31084.CDS.3322 or g.31084.CDS.3641 or g.31084.CDS.2229 or g.31084.CDS.3183 or g.31084.CDS.2580 or g.31084.CDS.4889 or g.31084.CDS.819 or g.31084.CDS.700 or g.31084.CDS.1313 or g.31084.CDS.3654) or (g.31084.CDS.439 or g.31084.CDS.1356 or g.31084.CDS.4823 or g.31084.CDS.555) or (g.31084.CDS.3899 or g.31084.CDS.220 or g.31084.CDS.3650 or g.31084.CDS.1580 or g.31084.CDS.985 or g.31084.CDS.928 or g.31084.CDS.4530 or g.31084.CDS.2693 or g.31084.CDS.3474 or g.31084.CDS.4163) or g.31084.CDS.3853 or (g.31084.CDS.2890 or g.31084.CDS.1743 or g.31084.CDS.237 or g.31084.CDS.99 or g.31084.CDS.4042 or g.31084.CDS.3935 or g.31084.CDS.729 or g.31084.CDS.3632)

99. Glycyl-L-tyrosine transport via ABC system (GLYTYRabc)
   ATP [cytosol] + Glycyl-L-tyrosine [extracellular space] + Water [cytosol] → ADP [cytosol] + Glycyl-L-tyrosine [cytosol] + proton [cytosol] + hydrogenphosphate [cytosol]
   Genes: (g.31084.CDS.3654 or g.31084.CDS.819 or g.31084.CDS.1313 or g.31084.CDS.700 or g.31084.CDS.3183 or g.31084.CDS.3641 or g.31084.CDS.2229 or g.31084.CDS.4889 or g.31084.CDS.2580 or g.31084.CDS.3088 or g.31084.CDS.3322) or (g.31084.CDS.1356 or g.31084.CDS.4823 or g.31084.CDS.439 or g.31084.CDS.555) or (g.31084.CDS.985 or g.31084.CDS.4163 or g.31084.CDS.3474 or g.31084.CDS.4530 or g.31084.CDS.2693 or g.31084.CDS.928 or g.31084.CDS.3899 or g.31084.CDS.1580 or g.31084.CDS.3650 or g.31084.CDS.220) or g.31084.CDS.3853 or (g.31084.CDS.729 or g.31084.CDS.3632 or g.31084.CDS.1743 or g.31084.CDS.2890 or g.31084.CDS.99 or g.31084.CDS.237 or g.31084.CDS.4042 or g.31084.CDS.3935)

100. Glycine Reversible Transport via Proton Symport (GLYt2r)
   Glycine [extracellular space] + proton [extracellular space] ⇌ Glycine [cytosol] + proton [cytosol]
   Genes: g.31084.CDS.624 or g.31084.CDS.719 or g.31084.CDS.684 or g.31084.CDS.445

101. guanine transport in via proton symport (GUAt2)
   Guanine [extracellular space] + proton [extracellular space] → Guanine [cytosol] + proton [cytosol]

102. H2O Transport via Diffusion (H2Ot)
   Water [extracellular space] ⇌ Water [cytosol]
   Genes: unknown gene

103. h2s transport (diffusion) (H2St)
   Hydrogen sulfide [extracellular space] ⇌ Hydrogen sulfide [cytosol]

104. Heme transport via ABC system (HEMEti), EC 3.6.3.41
   ATP [cytosol] + Water [cytosol] + Protoheme [extracellular space] → ADP [cytosol] + proton [cytosol] + Protoheme [cytosol] + hydrogenphosphate [cytosol]

105. hexanesulfonate transport via ABC system (HEXSabc)
   ATP [cytosol] + Water [cytosol] + hexanesulfonate [extracellular space] → ADP [cytosol] + proton [cytosol] + hexanesulfonate [cytosol] + hydrogenphosphate [cytosol]
   Genes: g.31084.CDS.4561 and g.31084.CDS.4960 and g.31084.CDS.4671

106. Mercury (Hg+2) ABC transporter (HG2abc)
   ATP [cytosol] + Water [cytosol] + Hg2+ [cytosol] → ADP [cytosol] + proton [cytosol] + Hg2+ [extracellular space] + hydrogenphosphate [cytosol]
   Genes: g.31084.CDS.1851 or g.31084.CDS.2731 or g.31084.CDS.1811 or g.31084.CDS.4178 or g.31084.CDS.2377 or g.31084.CDS.4701 or g.31084.CDS.4609 or g.31084.CDS.2224 or g.31084.CDS.4726

107. Histamine transport out via proton symport (HISTAt2)
   proton [cytosol] + histamium [cytosol] → proton [extracellular space] + histamium [extracellular space]

108. L-histidine reversible transport via proton symport (HISt2r)
   proton [extracellular space] + L-histidine [extracellular space] ⇌ proton [cytosol] + L-histidine [cytosol]

109. Hypoxanthine transport irreversible (HYXNti)
   Hypoxanthine [extracellular space] → Hypoxanthine [cytosol]
   Genes: g.31084.CDS.3670 or g.31084.CDS.1663

110. L-isoleucine transport via ABC system (ILEabc)
   ATP [cytosol] + Water [cytosol] + L-isoleucine [extracellular space] → ADP [cytosol] + proton [cytosol] + L-isoleucine [cytosol] + hydrogenphosphate [cytosol]
   Genes: (g.31084.CDS.2104 or g.31084.CDS.2811 or g.31084.CDS.4386) or (g.31084.CDS.4221 or g.31084.CDS.2407) or (g.31084.CDS.2031 or g.31084.CDS.4648) or (g.31084.CDS.2225 or g.31084.CDS.4116) or (g.31084.CDS.4422 or g.31084.CDS.2828)

111. L-isoleucine reversible transport via proton symport (ILEt2r)
   proton [extracellular space] + L-isoleucine [extracellular space] ⇌ proton [cytosol] + L-isoleucine [cytosol]
   Genes: g.31084.CDS.785

112. Indole-3-acetate transport in via proton symport reversible (IND3ACt2r)
   proton [extracellular space] + indole-3-acetate [extracellular space] ⇌ proton [cytosol] + indole-3-acetate [cytosol]

113. Transport of Inositol via Proton Symport (INSTt2r)
   proton [extracellular space] + myo-inositol [extracellular space] ⇌ proton [cytosol] + myo-inositol [cytosol]
   Genes: g.31084.CDS.715

114. Inosine Transport in via Proton Symport, Reversible (INSt2)
   proton [extracellular space] + Inosine [extracellular space] ⇌ proton [cytosol] + Inosine [cytosol]
   Genes: g.31084.CDS.1759 or g.31084.CDS.1706

115. isethionate transport via ABC system (ISETACabc)
   ATP [cytosol] + Water [cytosol] + Isethionic acid [extracellular space] → ADP [cytosol] + proton [cytosol] + Isethionic acid [cytosol] + hydrogenphosphate [cytosol]
   Genes: g.31084.CDS.4561 and g.31084.CDS.4671 and g.31084.CDS.4960

116. lactose transport via ABC system (import) (LCTSabc)
   ATP [cytosol] + Water [cytosol] + Lactose [extracellular space] → ADP [cytosol] + proton [cytosol] + Lactose [cytosol] + hydrogenphosphate [cytosol]

117. L-cysteate transport via ABC system (LCYSTabc)
   L-cysteate(1-) [extracellular space] + ATP [cytosol] + Water [cytosol] → L-cysteate(1-) [cytosol] + ADP [cytosol] + proton [cytosol] + hydrogenphosphate [cytosol]
   Genes: g.31084.CDS.4960 and g.31084.CDS.4671 and g.31084.CDS.4561

118. L-leucine transport via ABC system (LEUabc)
   ATP [cytosol] + Water [cytosol] + L-leucine [extracellular space] → ADP [cytosol] + proton [cytosol] + L-leucine [cytosol] + hydrogenphosphate [cytosol]
   Genes: (g.31084.CDS.2811 or g.31084.CDS.4386 or g.31084.CDS.2104) or (g.31084.CDS.2407 or g.31084.CDS.4221) or (g.31084.CDS.4648 or g.31084.CDS.2031) or (g.31084.CDS.4116 or g.31084.CDS.2225) or (g.31084.CDS.4422 or g.31084.CDS.2828)

119. L-leucine reversible transport via proton symport (LEUt2r)
   proton [extracellular space] + L-leucine [extracellular space] ⇌ proton [cytosol] + L-leucine [cytosol]
   Genes: g.31084.CDS.785

120. L-lysine transport out via proton antiport reversible (LYSt3r)
   proton [extracellular space] + L-lysinium(1+) [cytosol] ⇌ proton [cytosol] + L-lysinium(1+) [extracellular space]
   Genes: g.31084.CDS.861 or g.31084.CDS.5033 or g.31084.CDS.3362 or g.31084.CDS.2882

121. L-lyxose transport via ABC system (LYXabc)
   ATP [cytosol] + Water [cytosol] + L-Lyxose [extracellular space] → ADP [cytosol] + proton [cytosol] + L-Lyxose [cytosol] + hydrogenphosphate [cytosol]

122. L-Lactate Reversible Transport via Proton Symport (L_LACt2r)
   proton [extracellular space] + (S)-lactate [extracellular space] ⇌ proton [cytosol] + (S)-lactate [cytosol]
   Genes: g.31084.CDS.5226

123. maltohexaose transport via ABC system (MALTHXabc)
   ATP [cytosol] + Water [cytosol] + Maltohexaose [extracellular space] → ADP [cytosol] + proton [cytosol] + Maltohexaose [cytosol] + hydrogenphosphate [cytosol]
   Genes: (g.31084.CDS.371 or g.31084.CDS.2577 or g.31084.CDS.9) or (g.31084.CDS.933 or g.31084.CDS.596 or g.31084.CDS.2743) or (g.31084.CDS.951 or g.31084.CDS.2879)

124. Maltotriose transport via ABC system (MALTTRabc), EC 3.6.3
   ATP [cytosol] + Water [cytosol] + maltotriose [extracellular space] → ADP [cytosol] + proton [cytosol] + maltotriose [cytosol] + hydrogenphosphate [cytosol]
   Genes: (g.31084.CDS.371 or g.31084.CDS.2577 or g.31084.CDS.9) and (g.31084.CDS.2743 or g.31084.CDS.596 or g.31084.CDS.933) and unknown gene and (g.31084.CDS.2879 or g.31084.CDS.951)

125. maltose transport via ABC system (MALTabc), EC 3.6.3.19
   ATP [cytosol] + Water [cytosol] + Maltose [extracellular space] → ADP [cytosol] + proton [cytosol] + Maltose [cytosol] + hydrogenphosphate [cytosol]
   Genes: ((g.31084.CDS.4448 or g.31084.CDS.1771) and (g.31084.CDS.1458 or g.31084.CDS.5092 or g.31084.CDS.4554) and (g.31084.CDS.4281 or g.31084.CDS.1645)) or g.31084.CDS.1986 or ((g.31084.CDS.371 or g.31084.CDS.2577 or g.31084.CDS.9) and (g.31084.CDS.2743 or g.31084.CDS.596 or g.31084.CDS.933) and (g.31084.CDS.951 or g.31084.CDS.2879))

126. maltose transport via PEP:Pyr PTS (MALTpts)
   Maltose [extracellular space] + Phosphoenolpyruvate [cytosol] → Maltose 6-phosphate [cytosol] + pyruvate [cytosol]
   Genes: (g.31084.CDS.2242 or g.31084.CDS.1364 or g.31084.CDS.512 or g.31084.CDS.5176) and (g.31084.CDS.512 or g.31084.CDS.2242 or g.31084.CDS.1364 or g.31084.CDS.5176) and (g.31084.CDS.649 or g.31084.CDS.578) and g.31084.CDS.926

127. mannotriose transport via ABC transporter (MANTRabc)
   ATP [cytosol] + Water [cytosol] + mannotriose (beta-1,4) [extracellular space] → ADP [cytosol] + proton [cytosol] + mannotriose (beta-1,4) [cytosol] + hydrogenphosphate [cytosol]

128. mannose transport via ABC transporter (MANabc)
   ATP [cytosol] + Water [cytosol] + D-Mannose [extracellular space] → ADP [cytosol] + proton [cytosol] + D-Mannose [cytosol] + hydrogenphosphate [cytosol]

129. D-mannose transport via PEP:Pyr PTS (MANpts)
   D-Mannose [extracellular space] + Phosphoenolpyruvate [cytosol] → D-Mannose 6-phosphate [cytosol] + pyruvate [cytosol]
   Genes: g.31084.CDS.3679 or ((g.31084.CDS.578 or g.31084.CDS.649) and (g.31084.CDS.4679 or g.31084.CDS.3111) and g.31084.CDS.926 and (g.31084.CDS.3250 or g.31084.CDS.4679) and (g.31084.CDS.3250 or g.31084.CDS.4679))

130. melibiose transport via ABC system (import) (MELIBabc)
   ATP [cytosol] + Water [cytosol] + Melibiose [extracellular space] → ADP [cytosol] + proton [cytosol] + Melibiose [cytosol] + hydrogenphosphate [cytosol]

131. L-methionyl-L-alanine transport via ABC system (METALAabc)
   ATP [cytosol] + Water [cytosol] + L-methionyl-L-alanine [extracellular space] → ADP [cytosol] + proton [cytosol] + L-methionyl-L-alanine [cytosol] + hydrogenphosphate [cytosol]
   Genes: (g.31084.CDS.3654 or g.31084.CDS.819 or g.31084.CDS.1313 or g.31084.CDS.700 or g.31084.CDS.2229 or g.31084.CDS.3641 or g.31084.CDS.3183 or g.31084.CDS.2580 or g.31084.CDS.4889 or g.31084.CDS.3088 or g.31084.CDS.3322) or (g.31084.CDS.439 or g.31084.CDS.4823 or g.31084.CDS.1356 or g.31084.CDS.555) or (g.31084.CDS.220 or g.31084.CDS.1580 or g.31084.CDS.3650 or g.31084.CDS.3899 or g.31084.CDS.2693 or g.31084.CDS.4530 or g.31084.CDS.928 or g.31084.CDS.4163 or g.31084.CDS.3474 or g.31084.CDS.985) or g.31084.CDS.3853 or (g.31084.CDS.2890 or g.31084.CDS.1743 or g.31084.CDS.4042 or g.31084.CDS.3935 or g.31084.CDS.237 or g.31084.CDS.99 or g.31084.CDS.729 or g.31084.CDS.3632)

132. D-methionine transport via ABC system (METDabc)
   ATP [cytosol] + Water [cytosol] + D-Methionine [extracellular space] → ADP [cytosol] + proton [cytosol] + D-Methionine [cytosol] + hydrogenphosphate [cytosol]
   Genes: (g.31084.CDS.3729 or g.31084.CDS.1115 or g.31084.CDS.691 or g.31084.CDS.1626 or g.31084.CDS.1389) and (g.31084.CDS.1091 or g.31084.CDS.1263 or g.31084.CDS.1040 or g.31084.CDS.3409 or g.31084.CDS.625) and unknown gene

133. L-methionine S-oxide transport via ABC system (METSOX1abc)
   ATP [cytosol] + Water [cytosol] + L-Methionine Sulfoxide [extracellular space] → ADP [cytosol] + proton [cytosol] + L-Methionine Sulfoxide [cytosol] + hydrogenphosphate [cytosol]
   Genes: unknown gene and (g.31084.CDS.691 or g.31084.CDS.1115 or g.31084.CDS.3729 or g.31084.CDS.1389 or g.31084.CDS.1626) and (g.31084.CDS.1263 or g.31084.CDS.1091 or g.31084.CDS.3409 or g.31084.CDS.1040 or g.31084.CDS.625)

134. L-methionine-S-oxide reductase, reversible (METSOXR1r)
   L-Methionine Sulfoxide + Reduced thioredoxin ⇌ Water + L-methionine + Oxidized thioredoxin  (cytosol)
   Genes: g.31084.CDS.2416 or g.31084.CDS.3709

135. L-methionine reversible transport via proton symport (METt2r)
   proton [extracellular space] + L-methionine [extracellular space] ⇌ proton [cytosol] + L-methionine [cytosol]

136. L-methionine R-oxide transport via ABC system (METSOX2abc)
   ATP [cytosol] + Water [cytosol] + L-methionine-R-sulfoxide [extracellular space] → ADP [cytosol] + proton [cytosol] + L-methionine-R-sulfoxide [cytosol] + hydrogenphosphate [cytosol]
   Genes: unknown gene and (g.31084.CDS.1626 or g.31084.CDS.1389 or g.31084.CDS.691 or g.31084.CDS.1115 or g.31084.CDS.3729) and (g.31084.CDS.1091 or g.31084.CDS.1263 or g.31084.CDS.625 or g.31084.CDS.1040 or g.31084.CDS.3409)

137. L-methionine transport via ABC system (METabc)
   ATP [cytosol] + Water [cytosol] + L-methionine [extracellular space] → ADP [cytosol] + proton [cytosol] + L-methionine [cytosol] + hydrogenphosphate [cytosol]
   Genes: unknown gene and (g.31084.CDS.691 or g.31084.CDS.1115 or g.31084.CDS.3729 or g.31084.CDS.1626 or g.31084.CDS.1389) and (g.31084.CDS.3409 or g.31084.CDS.1040 or g.31084.CDS.625 or g.31084.CDS.1263 or g.31084.CDS.1091)

138. mannitol transport via PEP:Pyr PTS (MNLpts)
   D-Mannitol [extracellular space] + Phosphoenolpyruvate [cytosol] → D-Mannitol 1-phosphate [cytosol] + pyruvate [cytosol]
   Genes: g.31084.CDS.495 and g.31084.CDS.926 and (g.31084.CDS.694 or g.31084.CDS.3943) and (g.31084.CDS.578 or g.31084.CDS.649) and g.31084.CDS.495

139. manganese transport in via proton symport (MNt2)
   proton [extracellular space] + Mn2+ [extracellular space] → proton [cytosol] + Mn2+ [cytosol]
   Genes: g.31084.CDS.1143

140. molybdate transport via ABC system (MOBDabc), EC 3.6.3.29
   ATP [cytosol] + Water [cytosol] + Molybdate [extracellular space] → ADP [cytosol] + proton [cytosol] + Molybdate [cytosol] + hydrogenphosphate [cytosol]
   Genes: g.31084.CDS.4684

141. MOPS transport via ABC system (MOPSabc)
   ATP [cytosol] + Water [cytosol] + 3-(n-Morpholino)Propanesulfonic Acid [extracellular space] → ADP [cytosol] + proton [cytosol] + 3-(n-Morpholino)Propanesulfonic Acid [cytosol] + hydrogenphosphate [cytosol]
   Genes: g.31084.CDS.4561 and g.31084.CDS.4671 and g.31084.CDS.4960

142. methanesulfonate transport via ABC system (periplasm) (MSO3abc)
   ATP [cytosol] + Water [cytosol] + methanesulfonate [extracellular space] → ADP [cytosol] + proton [cytosol] + methanesulfonate [cytosol] + hydrogenphosphate [cytosol]
   Genes: g.31084.CDS.4561 and g.31084.CDS.4671 and g.31084.CDS.4960

143. Nicotinic acid transport by proton symport reversible (NACt2r)
   proton [cytosol] + Nicotinate [cytosol] ⇌ proton [extracellular space] + Nicotinate [extracellular space]

144. Sodium Proton Antiporter (H:Na Is 1:1) (NAt3_1)
   proton [extracellular space] + Sodium [cytosol] ⇌ proton [cytosol] + Sodium [extracellular space]
   Genes: (g.31084.CDS.3876 or g.31084.CDS.2687) or ((g.31084.CDS.3876 or g.31084.CDS.2687) and unknown gene)

145. Transport of Ammonium ion (NH4tb)
   Ammonium [extracellular space] ⇌ Ammonium [cytosol]
   Genes: g.31084.CDS.3296

146. nitrite transport in via proton symport, reversible (NO2t2r)
   proton [extracellular space] + Nitrite [extracellular space] ⇌ proton [cytosol] + Nitrite [cytosol]
   Genes: g.31084.CDS.3110

147. O2 Transport (Diffusion) (O2t)
   O2 [extracellular space] ⇌ O2 [cytosol]
   Genes: unknown gene

148. Oxalate secretion by diffusion (OXAte)
   oxalate(2-) [cytosol] → oxalate(2-) [extracellular space]

149. Lead (Pb+2) ABC transporter (PBt)
   ATP [cytosol] + Water [cytosol] + Lead [cytosol] → ADP [cytosol] + proton [cytosol] + Lead [extracellular space] + hydrogenphosphate [cytosol]
   Genes: g.31084.CDS.2224 or g.31084.CDS.4726 or g.31084.CDS.4609 or g.31084.CDS.2377 or g.31084.CDS.4701 or g.31084.CDS.4178 or g.31084.CDS.1811 or g.31084.CDS.2731 or g.31084.CDS.1851

150. L-phenylalanine reversible transport via proton symport (PHEt2r)
   proton [extracellular space] + L-phenylalanine [extracellular space] ⇌ proton [cytosol] + L-phenylalanine [cytosol]

151. phosphate transport via ABC system (PIabc), EC 3.6.3.27
   ATP [cytosol] + Water [cytosol] + hydrogenphosphate [extracellular space] → ADP [cytosol] + proton [cytosol] + 2 hydrogenphosphate [cytosol]
   Genes: (g.31084.CDS.2569 or g.31084.CDS.2923) and (g.31084.CDS.2268 or g.31084.CDS.2791) and (g.31084.CDS.2476 or g.31084.CDS.2617) and (g.31084.CDS.2126 or g.31084.CDS.2915)

152. Transport of Orthophosphate (PIt6b)
   proton [extracellular space] + hydrogenphosphate [extracellular space] ⇌ proton [cytosol] + hydrogenphosphate [cytosol]
   Genes: g.31084.CDS.1027

153. PIt7ir
   3 Sodium [extracellular space] + hydrogenphosphate [extracellular space] → 3 Sodium [cytosol] + hydrogenphosphate [cytosol]
   Genes: g.31084.CDS.2150

154. propionate transporter, irreversible (PPAt2)
   propionate [cytosol] → propionate [extracellular space]

155. Diphosphate export via proton symport (PPIt2e)
   proton [cytosol] + Diphosphate [cytosol] → proton [extracellular space] + Diphosphate [extracellular space]
   Genes: g.31084.CDS.1027

156. L-proline transport via ABC system (PROabc)
   ATP [cytosol] + Water [cytosol] + L-proline [extracellular space] → ADP [cytosol] + proton [cytosol] + hydrogenphosphate [cytosol] + L-proline [cytosol]
   Genes: g.31084.CDS.3176 or g.31084.CDS.3005

157. L-Proline Reversible Transport via Proton Symport (PROt2r)
   proton [extracellular space] + L-proline [extracellular space] ⇌ proton [cytosol] + L-proline [cytosol]

158. Putrescine-ABC transport (PTRCabc), EC 3.6.3.31
   ATP [cytosol] + Water [cytosol] + Putrescine [extracellular space] → ADP [cytosol] + proton [cytosol] + hydrogenphosphate [cytosol] + Putrescine [cytosol]
   Genes: unknown gene and (g.31084.CDS.100 or g.31084.CDS.1035) and (g.31084.CDS.835 or g.31084.CDS.1132) and (g.31084.CDS.1146 or g.31084.CDS.275 or g.31084.CDS.3117) and (g.31084.CDS.182 or g.31084.CDS.1939) and unknown genes

159. Pyridoxamine transport via ECF transporter (PYDAMabc)
   ATP [cytosol] + Water [cytosol] + Pyridoxamine [extracellular space] → ADP [cytosol] + proton [cytosol] + hydrogenphosphate [cytosol] + Pyridoxamine [cytosol]

160. Pyridoxine transport via ECF transporter (PYDXNabc)
   ATP [cytosol] + Water [cytosol] + Pyridoxine [extracellular space] → ADP [cytosol] + proton [cytosol] + hydrogenphosphate [cytosol] + Pyridoxine [cytosol]

161. Pyridoxal transport via ECF transporter (PYDXabc)
   ATP [cytosol] + Water [cytosol] + Pyridoxal [extracellular space] → ADP [cytosol] + proton [cytosol] + hydrogenphosphate [cytosol] + Pyridoxal [cytosol]

162. raffinose transport via ABC system (import) (RAFFabc)
   ATP [cytosol] + Water [cytosol] + Raffinose [extracellular space] → ADP [cytosol] + proton [cytosol] + hydrogenphosphate [cytosol] + Raffinose [cytosol]

163. riboflavin transport in via proton symport reversible (RIBFLVt2r)
   proton [extracellular space] + Riboflavin [extracellular space] ⇌ proton [cytosol] + Riboflavin [cytosol]
   Genes: g.31084.CDS.2118 or g.31084.CDS.2068

164. L-rhamnose transport via proton symport (RMNt2)
   proton [extracellular space] + L-Rhamnose [extracellular space] ⇌ proton [cytosol] + L-Rhamnose [cytosol]

165. salicin transport via PEP:Pyr PTS (SALCpts)
   Phosphoenolpyruvate [cytosol] + Salicin [extracellular space] → pyruvate [cytosol] + Salicin 6-phosphate [cytosol]
   Genes: (g.31084.CDS.3673 or g.31084.CDS.1582 or g.31084.CDS.3651 or g.31084.CDS.3737 or g.31084.CDS.1672) and (g.31084.CDS.3673 or g.31084.CDS.1582 or g.31084.CDS.3651 or g.31084.CDS.3737 or g.31084.CDS.1672) and (g.31084.CDS.3673 or g.31084.CDS.1582 or g.31084.CDS.3651 or g.31084.CDS.3737 or g.31084.CDS.1672) and (g.31084.CDS.649 or g.31084.CDS.578) and g.31084.CDS.926

166. D sorbitol transport via PEPPyr PTS (SBTpts)
   Phosphoenolpyruvate [cytosol] + D-glucitol [extracellular space] → pyruvate [cytosol] + D-Sorbitol 6-phosphate [cytosol]
   Genes: unknown genes and (g.31084.CDS.649 or g.31084.CDS.578) and unknown gene and g.31084.CDS.926

167. L-serine reversible transport via proton symport (SERt2r)
   proton [extracellular space] + L-serine [extracellular space] ⇌ proton [cytosol] + L-serine [cytosol]
   Genes: g.31084.CDS.719 or g.31084.CDS.624 or g.31084.CDS.684 or g.31084.CDS.445

168. sulfate transport in via proton symport (SO4t2)
   proton [extracellular space] + sulfate [extracellular space] ⇌ proton [cytosol] + sulfate [cytosol]
   Genes: g.31084.CDS.390 or (g.31084.CDS.3390 or g.31084.CDS.4541 or g.31084.CDS.15)

169. spermidine transport via ABC system (SPMDabc), EC 3.6.3.31
   ATP [cytosol] + Water [cytosol] + Spermidine [extracellular space] → ADP [cytosol] + proton [cytosol] + hydrogenphosphate [cytosol] + Spermidine [cytosol]
   Genes: unknown genes and (g.31084.CDS.1939 or g.31084.CDS.182) and (g.31084.CDS.1035 or g.31084.CDS.100) and (g.31084.CDS.1146 or g.31084.CDS.3117 or g.31084.CDS.275) and (g.31084.CDS.835 or g.31084.CDS.1132) and unknown gene

170. Dopamine transport out via proton symport (SRTNt2)
   proton [cytosol] + serotonin(1+) [cytosol] → proton [extracellular space] + serotonin(1+) [extracellular space]

171. stachyose transport via ABC system (import) (STYSabc)
   ATP [cytosol] + Water [cytosol] + Stachyose [extracellular space] → ADP [cytosol] + proton [cytosol] + hydrogenphosphate [cytosol] + Stachyose [cytosol]

172. succinate transport via proton symport (SUCCt2r)
   proton [extracellular space] + Succinate [extracellular space] ⇌ proton [cytosol] + Succinate [cytosol]

173. sucrose transport via PEP:Pyr PTS (SUCpts)
   Phosphoenolpyruvate [cytosol] + Sucrose [extracellular space] → pyruvate [cytosol] + Sucrose 6-phosphate [cytosol]
   Genes: g.31084.CDS.926 and (g.31084.CDS.3570 or g.31084.CDS.4904 or g.31084.CDS.4539) and (g.31084.CDS.578 or g.31084.CDS.649) and (g.31084.CDS.4539 or g.31084.CDS.4904 or g.31084.CDS.3570)

174. sulfoacetate transport via ABC system (SULFACabc)
   ATP [cytosol] + Water [cytosol] + sulfoacetate [extracellular space] → ADP [cytosol] + proton [cytosol] + hydrogenphosphate [cytosol] + sulfoacetate [cytosol]
   Genes: g.31084.CDS.4960 and g.31084.CDS.4671 and g.31084.CDS.4561

175. sulfate transport via ABC system (SULabc), EC 3.6.3.25
   ATP [cytosol] + Water [cytosol] + sulfate [extracellular space] → ADP [cytosol] + proton [cytosol] + hydrogenphosphate [cytosol] + sulfate [cytosol]
   Genes: g.31084.CDS.3868 and g.31084.CDS.3264 and g.31084.CDS.3751 and g.31084.CDS.3436

176. taurine transport via ABC system (TAURabc), EC 3.6.3.36
   ATP [cytosol] + Water [cytosol] + Taurine [extracellular space] → ADP [cytosol] + proton [cytosol] + hydrogenphosphate [cytosol] + Taurine [cytosol]
   Genes: g.31084.CDS.4561 and g.31084.CDS.4960 and g.31084.CDS.4671

177. Thymidine Transport in via Proton Symport Reversible (THMDt2r)
   proton [extracellular space] + Thymidine [extracellular space] ⇌ proton [cytosol] + Thymidine [cytosol]
   Genes: g.31084.CDS.1759 or g.31084.CDS.1706

178. thiamine transport via ABC system (THMabc)
   ATP [cytosol] + Water [cytosol] + Thiamin [extracellular space] → ADP [cytosol] + proton [cytosol] + hydrogenphosphate [cytosol] + Thiamin [cytosol]
   Genes: g.31084.CDS.2747 and (g.31084.CDS.2010 or g.31084.CDS.2112) and unknown gene

179. Thiamine Transport in via Proton Antiport (THMt3)
   proton [cytosol] + Thiamin [extracellular space] ⇌ proton [extracellular space] + Thiamin [cytosol]
   Genes: g.31084.CDS.1213

180. L-threonine reversible transport via proton symport (THRt2r)
   proton [extracellular space] + L-threonine [extracellular space] ⇌ proton [cytosol] + L-threonine [cytosol]

181. trehalose transport via PEP:Pyr PTS (TREpts), EC 2.7.1.69
   Phosphoenolpyruvate [cytosol] + Trehalose [extracellular space] → pyruvate [cytosol] + alpha,alpha-Trehalose 6-phosphate [cytosol]
   Genes: g.31084.CDS.926 and (g.31084.CDS.2623 or g.31084.CDS.1926) and (g.31084.CDS.649 or g.31084.CDS.578) and (g.31084.CDS.2623 or g.31084.CDS.1926)

182. Tryptamine transport out via proton symport (TRYPTAt2)
   proton [cytosol] + tryptaminium [cytosol] → proton [extracellular space] + tryptaminium [extracellular space]

183. thiosulfate transport via ABC system (TSULabc), EC 3.6.3.25
   ATP [cytosol] + Water [cytosol] + thiosulfate(2-) [extracellular space] → ADP [cytosol] + proton [cytosol] + hydrogenphosphate [cytosol] + thiosulfate(2-) [cytosol]
   Genes: g.31084.CDS.3264 or g.31084.CDS.3868

184. Tyramine transport in via proton symport reversible (TYMt2r)
   proton [extracellular space] + tyraminium [extracellular space] ⇌ proton [cytosol] + tyraminium [cytosol]

185. L-tyrosine reversible transport via proton symport (TYRt2r)
   proton [extracellular space] + L-tyrosine [extracellular space] ⇌ proton [cytosol] + L-tyrosine [cytosol]

186. uracil transport in via proton symport (URAt2)
   proton [extracellular space] + uracil [extracellular space] → proton [cytosol] + uracil [cytosol]
   Genes: g.31084.CDS.1213 or g.31084.CDS.711

187. Uridine Transport in via Proton Symport Reversible (URIt2r)
   proton [extracellular space] + Uridine [extracellular space] ⇌ proton [cytosol] + Uridine [cytosol]
   Genes: g.31084.CDS.1706 or g.31084.CDS.1759

188. L-valine transport via ABC system (VALabc)
   ATP [cytosol] + Water [cytosol] + L-valine [extracellular space] → ADP [cytosol] + proton [cytosol] + hydrogenphosphate [cytosol] + L-valine [cytosol]
   Genes: (g.31084.CDS.4386 or g.31084.CDS.2811 or g.31084.CDS.2104) or (g.31084.CDS.2407 or g.31084.CDS.4221) or (g.31084.CDS.2031 or g.31084.CDS.4648) or (g.31084.CDS.2225 or g.31084.CDS.4116) or (g.31084.CDS.4422 or g.31084.CDS.2828)

189. L-valine reversible transport via proton symport (VALt2r)
   proton [extracellular space] + L-valine [extracellular space] ⇌ proton [cytosol] + L-valine [cytosol]
   Genes: g.31084.CDS.785

190. xanthine transport in via proton symport (XANt2)
   proton [extracellular space] + Xanthine [extracellular space] → proton [cytosol] + Xanthine [cytosol]
   Genes: g.31084.CDS.2669 or g.31084.CDS.1519

191. D-xylose transport via ABC system (XYLabc)
   ATP [cytosol] + Water [cytosol] + aldehydo-D-xylose [extracellular space] → ADP [cytosol] + proton [cytosol] + hydrogenphosphate [cytosol] + aldehydo-D-xylose [cytosol]
   Genes: unknown gene and g.31084.CDS.2801 and unknown gene

192. D-Xylose Reversible Transport (XYLt)
   aldehydo-D-xylose [extracellular space] ⇌ aldehydo-D-xylose [cytosol]
   Genes: g.31084.CDS.906

193. Major Facilitator(MFS) TCDB:2.A.1.14.6 (r2137)
   Chloride [extracellular space] ⇌ Chloride [cytosol]
   Genes: g.31084.CDS.3963

194. Copper transport via ABC system (Cuabc), EC 3.6.3.4
   ATP [cytosol] + Cu2+ [extracellular space] + Water [cytosol] → ADP [cytosol] + Cu2+ [cytosol] + proton [cytosol] + hydrogenphosphate [cytosol]
   Genes: g.31084.CDS.4178 or g.31084.CDS.1811 or g.31084.CDS.2731 or g.31084.CDS.1851 or g.31084.CDS.4726 or g.31084.CDS.2224 or g.31084.CDS.4609 or g.31084.CDS.4701 or g.31084.CDS.2377

195. Copper export via ATPase (Cut1), EC 3.6.3, 3.6.3.4
   ATP [cytosol] + Cu2+ [cytosol] + Water [cytosol] → ADP [cytosol] + Cu2+ [extracellular space] + proton [cytosol] + hydrogenphosphate [cytosol]
   Genes: g.31084.CDS.4178 or g.31084.CDS.1811 or g.31084.CDS.2731 or g.31084.CDS.1851 or g.31084.CDS.2224 or g.31084.CDS.4726 or g.31084.CDS.4609 or g.31084.CDS.2377 or g.31084.CDS.4701

196. magnesium transport via ABC system (MG2abc), EC 3.6.3.2
   ATP [cytosol] + Water [cytosol] + magnesium [extracellular space] → ADP [cytosol] + proton [cytosol] + magnesium [cytosol] + hydrogenphosphate [cytosol]
   Genes: unknown gene

197. magnesium transport in/out via permease (no H+) (MGt5)
   magnesium [cytosol] ⇌ magnesium [extracellular space]
   Genes: g.31084.CDS.3755 or (g.31084.CDS.2115 or g.31084.CDS.1250 or g.31084.CDS.1011)